Pyrimidine metabolism in an organism or community that the file does not name
Subsystem of Pseudomonas_E_iridis_S37_bc32_testmultiplegenomes (TheMEMOLab/SalmonMicrobialGenomeAtlas_SMGA), a genome-scale metabolic model of an organism or community that the file does not name. It holds 45 reactions and 36 genes.
The model file names no subsystems; reactions are grouped by the subsystem or pathway that their identifiers have in BiGG, VMH, KEGG or MetaCyc, so a group may be only a fragment of its pathway.

1. ATP 2 deoxy 5 hydroxymethylcytidine 5 diphosphate phosphotransferase, EC 2.7.4.6
   ATP + 2do5hmc5dp → ADP + 2do5hmc5tp  (cytosol)
   Genes: Pseudomonas_E_iridis_S37_bc32__testmultiplegenomes.RAST.CDS.329

2. UDP phosphohydrolase, EC 3.6.1.5, 3.6.1.6
   H2O + UDP → 2 H+ + Phosphate + UMP  (cytosol)
   Genes: Pseudomonas_E_iridis_S37_bc32__testmultiplegenomes.RAST.CDS.4610

3. ATP UMP phosphotransferase, EC 2.7.4.14, 2.7.4.22, 2.7.4.4
   ATP + H+ + UMP ⇌ ADP + UDP  (cytosol)
   Genes: Pseudomonas_E_iridis_S37_bc32__testmultiplegenomes.RAST.CDS.3804

4. Uridine 5 monophosphate phosphohydrolase, EC 3.1.3.5
   H2O + UMP → Phosphate + Uridine  (cytosol)
   Genes: (Pseudomonas_E_iridis_S37_bc32__testmultiplegenomes.RAST.CDS.3776 or Pseudomonas_E_iridis_S37_bc32__testmultiplegenomes.RAST.CDS.5266 or Pseudomonas_E_iridis_S37_bc32__testmultiplegenomes.RAST.CDS.1650) or Pseudomonas_E_iridis_S37_bc32__testmultiplegenomes.RAST.CDS.968 or Pseudomonas_E_iridis_S37_bc32__testmultiplegenomes.RAST.CDS.3776

5. ATP UDP phosphotransferase, EC 2.7.4.6
   ATP + UDP ⇌ ADP + UTP  (cytosol)
   Genes: Pseudomonas_E_iridis_S37_bc32__testmultiplegenomes.RAST.CDS.329

6. UTP ammonia ligase ADP forming, EC 6.3.4.2
   ATP + Ammonium + UTP → 2 H+ + ADP + Phosphate + CTP  (cytosol)
   Genes: Pseudomonas_E_iridis_S37_bc32__testmultiplegenomes.RAST.CDS.3786

7. CTP diphosphohydrolase diphosphate forming, EC 3.6.1.-, 3.6.1.65, 3.6.1.8
   H2O + CTP → 2 H+ + Diphosphate + CMP  (cytosol)
   Genes: Pseudomonas_E_iridis_S37_bc32__testmultiplegenomes.RAST.CDS.752

8. CTP aminohydrolase, EC 3.5.4.13
   H2O + H+ + CTP → Ammonium + UTP  (cytosol)
   Genes: Pseudomonas_E_iridis_S37_bc32__testmultiplegenomes.RAST.CDS.3699

9. UTP L glutamine amido ligase ADP forming, EC 6.3.4.2
   ATP + H2O + L-Glutamine + UTP → 2 H+ + ADP + Phosphate + L-Glutamate + CTP  (cytosol)
   Genes: Pseudomonas_E_iridis_S37_bc32__testmultiplegenomes.RAST.CDS.3786

10. ATP CDP phosphotransferase, EC 2.7.4.6
   ATP + CDP ⇌ ADP + CTP  (cytosol)
   Genes: Pseudomonas_E_iridis_S37_bc32__testmultiplegenomes.RAST.CDS.329

11. Uridine triphosphate pyrophosphohydrolase, EC 3.6.1.19, 3.6.1.8
   H2O + UTP → 2 H+ + Diphosphate + UMP  (cytosol)
   Genes: Pseudomonas_E_iridis_S37_bc32__testmultiplegenomes.RAST.CDS.752

12. Cytidine 5 monophosphate phosphoribohydrolase, EC 3.2.2.10
   H2O + CMP ⇌ Alpha-D-Ribose 5-phosphate + Cytosine  (cytosol)
   Genes: Pseudomonas_E_iridis_S37_bc32__testmultiplegenomes.RAST.CDS.1601

13. Cytosine aminohydrolase, EC 3.5.4.1
   H2O + H+ + Cytosine → Ammonium + Uracil  (cytosol)
   Genes: Pseudomonas_E_iridis_S37_bc32__testmultiplegenomes.RAST.CDS.1224

14. UMP diphosphate phospho alpha D ribosyltransferase, EC 2.4.2.9
   5-Phospho-alpha-D-ribose 1-diphosphate + Uracil → H+ + Diphosphate + UMP  (cytosol)
   Genes: Pseudomonas_E_iridis_S37_bc32__testmultiplegenomes.RAST.CDS.5409 and Pseudomonas_E_iridis_S37_bc32__testmultiplegenomes.RAST.CDS.196

15. 5 6 Dihydrouracil NAD plus oxidoreductase, EC 1.3.1.1
   NAD+ + 5,6-dihydrouracil ⇌ H+ + NADH + Uracil  (cytosol)
   Genes: Pseudomonas_E_iridis_S37_bc32__testmultiplegenomes.RAST.CDS.2596 or Pseudomonas_E_iridis_S37_bc32__testmultiplegenomes.RAST.CDS.2595

16. Cytidine 5 monophosphate phosphohydrolase, EC 3.1.3.5, 3.1.3.91
   H2O + CMP → Phosphate + Cytidine  (cytosol)
   Genes: (Pseudomonas_E_iridis_S37_bc32__testmultiplegenomes.RAST.CDS.3776 or Pseudomonas_E_iridis_S37_bc32__testmultiplegenomes.RAST.CDS.5266 or Pseudomonas_E_iridis_S37_bc32__testmultiplegenomes.RAST.CDS.1650) or Pseudomonas_E_iridis_S37_bc32__testmultiplegenomes.RAST.CDS.968 or Pseudomonas_E_iridis_S37_bc32__testmultiplegenomes.RAST.CDS.3776

17. ATP CMP phosphotransferase, EC 2.7.4.14, 2.7.4.25
   ATP + H+ + CMP ⇌ ADP + CDP  (cytosol)
   Genes: Pseudomonas_E_iridis_S37_bc32__testmultiplegenomes.RAST.CDS.908

18. CDP phosphohydrolase, EC 3.6.1.5, 3.6.1.6
   H2O + CDP → 2 H+ + Phosphate + CMP  (cytosol)
   Genes: Pseudomonas_E_iridis_S37_bc32__testmultiplegenomes.RAST.CDS.4610

19. 2 Deoxycytidine diphosphate oxidized thioredoxin 2 oxidoreductase, EC 1.17.4.1
   CDP + Reduced thioredoxin → H2O + DCDP + Oxidized thioredoxin  (cytosol)
   Genes: Pseudomonas_E_iridis_S37_bc32__testmultiplegenomes.RAST.CDS.654 or Pseudomonas_E_iridis_S37_bc32__testmultiplegenomes.RAST.CDS.722

20. ATP dCMP phosphotransferase, EC 2.7.4.14, 2.7.4.25
   ATP + H+ + DCMP ⇌ ADP + DCDP  (cytosol)
   Genes: Pseudomonas_E_iridis_S37_bc32__testmultiplegenomes.RAST.CDS.908

21. ATP dCDP phosphotransferase, EC 2.7.4.6
   ATP + DCDP ⇌ ADP + DCTP  (cytosol)
   Genes: Pseudomonas_E_iridis_S37_bc32__testmultiplegenomes.RAST.CDS.329

22. dCTP aminohydrolase, EC 3.5.4.13
   H2O + H+ + DCTP → Ammonium + DUTP  (cytosol)
   Genes: Pseudomonas_E_iridis_S37_bc32__testmultiplegenomes.RAST.CDS.3699

23. dUTP nucleotidohydrolase, EC 3.6.1.19, 3.6.1.23
   H2O + DUTP → 2 H+ + Diphosphate + DUMP  (cytosol)
   Genes: Pseudomonas_E_iridis_S37_bc32__testmultiplegenomes.RAST.CDS.5141

24. ATP dUMP phosphotransferase, EC 2.7.4.4, 2.7.4.9
   ATP + H+ + DUMP ⇌ ADP + DUDP  (cytosol)
   Genes: Pseudomonas_E_iridis_S37_bc32__testmultiplegenomes.RAST.CDS.824

25. ATP dUDP phosphotransferase, EC 2.7.4.6
   ATP + DUDP ⇌ ADP + DUTP  (cytosol)
   Genes: Pseudomonas_E_iridis_S37_bc32__testmultiplegenomes.RAST.CDS.329

26. 5 10 Methylenetetrahydrofolate dUMP C methyltransferase, EC 2.1.1.45
   5,10-Methylenetetrahydrofolate + DUMP → 7,8-Dihydrofolate + DTMP  (cytosol)
   Genes: Pseudomonas_E_iridis_S37_bc32__testmultiplegenomes.RAST.CDS.5346

27. Thymidylate 5 phosphohydrolase, EC 3.1.3.35, 3.1.3.5
   H2O + DTMP → Phosphate + Thymidine  (cytosol)
   Genes: (Pseudomonas_E_iridis_S37_bc32__testmultiplegenomes.RAST.CDS.5266 or Pseudomonas_E_iridis_S37_bc32__testmultiplegenomes.RAST.CDS.1650 or Pseudomonas_E_iridis_S37_bc32__testmultiplegenomes.RAST.CDS.3776) or Pseudomonas_E_iridis_S37_bc32__testmultiplegenomes.RAST.CDS.968 or Pseudomonas_E_iridis_S37_bc32__testmultiplegenomes.RAST.CDS.3776

28. thymidine phosphate deoxy alpha D ribosyltransferase, EC 2.4.2.2, 2.4.2.4
   Phosphate + Thymidine ⇌ Thymine + 2-Deoxy-D-ribose 1-phosphate  (cytosol)
   Genes: Pseudomonas_E_iridis_S37_bc32__testmultiplegenomes.RAST.CDS.4137

29. ATP dTMP phosphotransferase, EC 2.7.4.12, 2.7.4.13, 2.7.4.9
   ATP + H+ + DTMP ⇌ ADP + DTDP  (cytosol)
   Genes: Pseudomonas_E_iridis_S37_bc32__testmultiplegenomes.RAST.CDS.824

30. ATP dTDP phosphotransferase, EC 2.7.4.6
   ATP + DTDP ⇌ ADP + DTTP  (cytosol)
   Genes: Pseudomonas_E_iridis_S37_bc32__testmultiplegenomes.RAST.CDS.329

31. 2 Deoxyuridine 5 monophosphate phosphohydrolase, EC 3.1.3.5
   H2O + DUMP → Phosphate + Deoxyuridine  (cytosol)
   Genes: Pseudomonas_E_iridis_S37_bc32__testmultiplegenomes.RAST.CDS.3776 or Pseudomonas_E_iridis_S37_bc32__testmultiplegenomes.RAST.CDS.3776 or Pseudomonas_E_iridis_S37_bc32__testmultiplegenomes.RAST.CDS.968 or (Pseudomonas_E_iridis_S37_bc32__testmultiplegenomes.RAST.CDS.3776 or Pseudomonas_E_iridis_S37_bc32__testmultiplegenomes.RAST.CDS.5266 or Pseudomonas_E_iridis_S37_bc32__testmultiplegenomes.RAST.CDS.1650)

32. NADPH oxidized thioredoxin oxidoreductase, EC 1.6.4.5, 1.8.1.9
   H+ + NADPH + Oxidized thioredoxin ⇌ NADP+ + Reduced thioredoxin  (cytosol)
   Genes: Pseudomonas_E_iridis_S37_bc32__testmultiplegenomes.RAST.CDS.3521 or Pseudomonas_E_iridis_S37_bc32__testmultiplegenomes.RAST.CDS.4035

33. 2 Deoxyuridine 5 diphosphate oxidized thioredoxin 2 oxidoreductase, EC 1.17.4.1
   UDP + Reduced thioredoxin → H2O + DUDP + Oxidized thioredoxin  (cytosol)
   Genes: Pseudomonas_E_iridis_S37_bc32__testmultiplegenomes.RAST.CDS.654 or Pseudomonas_E_iridis_S37_bc32__testmultiplegenomes.RAST.CDS.722

34. hydrogen carbonate L glutamine amido ligase ADP forming carbamate phosphorylating, EC 6.3.5.5
   2 ATP + H2O + L-Glutamine + Bicarbonate → 2 H+ + 2 ADP + Phosphate + L-Glutamate + Carbamoyl phosphate  (cytosol)
   Genes: Pseudomonas_E_iridis_S37_bc32__testmultiplegenomes.RAST.CDS.4158 and Pseudomonas_E_iridis_S37_bc32__testmultiplegenomes.RAST.CDS.4159

35. carbamoyl phosphate L aspartate carbamoyltransferase, EC 2.1.3.2
   Carbamoyl phosphate + L-Aspartate → H+ + Phosphate + N-Carbamoyl-L-aspartate  (cytosol)
   Genes: Pseudomonas_E_iridis_S37_bc32__testmultiplegenomes.RAST.CDS.5408

36. S dihydroorotate amidohydrolase, EC 3.5.2.3
   H2O + dhor_S ⇌ H+ + N-Carbamoyl-L-aspartate  (cytosol)
   Genes: Pseudomonas_E_iridis_S37_bc32__testmultiplegenomes.RAST.CDS.5023 or Pseudomonas_E_iridis_S37_bc32__testmultiplegenomes.RAST.CDS.5407 or Pseudomonas_E_iridis_S37_bc32__testmultiplegenomes.RAST.CDS.423

37. P1 P4 bis5 uridyl tetraphosphate uridylohydrolase, EC 3.6.1.17
   H2O + up4g → H+ + UMP + UTP  (cytosol)
   Genes: Pseudomonas_E_iridis_S37_bc32__testmultiplegenomes.RAST.CDS.5617

38. 5 Methylcytosine aminohydrolase, EC 3.5.4.1
   H2O + H+ + 5mtc → Ammonium + Thymine  (cytosol)
   Genes: Pseudomonas_E_iridis_S37_bc32__testmultiplegenomes.RAST.CDS.1224

39. 2 Deoxycytidine 5 monophosphate phosphohydrolase, EC 3.1.3.-, 3.1.3.5
   H2O + DCMP → Phosphate + Deoxycytidine  (cytosol)
   Genes: Pseudomonas_E_iridis_S37_bc32__testmultiplegenomes.RAST.CDS.3776 or Pseudomonas_E_iridis_S37_bc32__testmultiplegenomes.RAST.CDS.968 or (Pseudomonas_E_iridis_S37_bc32__testmultiplegenomes.RAST.CDS.1650 or Pseudomonas_E_iridis_S37_bc32__testmultiplegenomes.RAST.CDS.5266 or Pseudomonas_E_iridis_S37_bc32__testmultiplegenomes.RAST.CDS.3776)

40. Orotidine 5 phosphate diphosphate phospho alpha D ribosyl transferase, EC 2.4.2.10
   5-Phospho-alpha-D-ribose 1-diphosphate + Orotate → H+ + Diphosphate + Orotidine 5'-phosphate  (cytosol)
   Genes: Pseudomonas_E_iridis_S37_bc32__testmultiplegenomes.RAST.CDS.5138

41. orotidine 5 phosphate carboxy lyase UMP forming, EC 4.1.1.23
   H+ + Orotidine 5'-phosphate → CO2 + UMP  (cytosol)
   Genes: Pseudomonas_E_iridis_S37_bc32__testmultiplegenomes.RAST.CDS.774

42. 5 6 Dihydrouracil amidohydrolase, EC 3.5.2.2
   H2O + 5,6-dihydrouracil → H+ + N-Carbamoyl-beta-alanine  (cytosol)
   Genes: Pseudomonas_E_iridis_S37_bc32__testmultiplegenomes.RAST.CDS.2594

43. N Carbamoyl beta alanine amidohydrolase, EC 3.5.1.6
   H2O + 2 H+ + N-Carbamoyl-beta-alanine → CO2 + Ammonium + Beta-Alanine  (cytosol)
   Genes: Pseudomonas_E_iridis_S37_bc32__testmultiplegenomes.RAST.CDS.2592

44. 5 6 Dihydrothymine amidohydrolase, EC 3.5.2.2
   H2O + 5,6-Dihydrothymine → H+ + 3-Ureidoisobutyrate  (cytosol)
   Genes: Pseudomonas_E_iridis_S37_bc32__testmultiplegenomes.RAST.CDS.2594

45. 3 Ureidoisobutyrate amidohydrolase, EC 3.5.1.6
   H2O + 2 H+ + 3-Ureidoisobutyrate → CO2 + Ammonium + L-3-Amino-isobutanoate  (cytosol)
   Genes: Pseudomonas_E_iridis_S37_bc32__testmultiplegenomes.RAST.CDS.2592